Murein Recycling in an organism or community that the file does not name
Subsystem of bin93.mdl (vicru93/Community-scale-metabolic-modelling-in-AD), a genome-scale metabolic model of an organism or community that the file does not name. It holds 6 reactions and 4 genes.
The model file names no subsystems; reactions are grouped by the subsystem or pathway that their identifiers have in BiGG, VMH, KEGG or MetaCyc, so a group may be only a fragment of its pathway.

1. murein D,D-endopeptidase (murein4px4p) (periplasm)
   H2O + two disacharide linked murein units, tetrapeptide corsslinked tetrapeptide (A2pm->D-ala) (middle of chain) <-> two linked disacharide tetrapeptide murein units (uncrosslinked, middle of chain)  (cytosol)
   Genes: bin93.fa_assembly.RAST.CDS.1069_mRNA and bin93.fa_assembly.RAST.CDS.1069
   MetaNetX MNXR101434

2. N-Acetyl-D-glucosamine(anhydrous)N-Acetylmuramyl-tripeptide amidase
   H2O + N-Acetyl-D-glucosamine(anhydrous)N-Acetylmuramyl-tripeptide <-> L-alanine-D-glutamate-meso-2,6-diaminoheptanedioate + N-Acetyl-D-glucosamine(anhydrous)N-Acetylmuramic acid  (cytosol)
   Genes: bin93.fa_assembly.RAST.CDS.457_mRNA and bin93.fa_assembly.RAST.CDS.457
   MetaNetX MNXR95543

3. anhydrous-N-Acetylmuramyl-tripeptide amidase
   H2O + 1,6-anhydrous-N-Acetylmuramyl-tripeptide <-> L-alanine-D-glutamate-meso-2,6-diaminoheptanedioate + 1,6-anhydrous-N-Acetylmuramate  (cytosol)
   Genes: bin93.fa_assembly.RAST.CDS.457_mRNA and bin93.fa_assembly.RAST.CDS.457
   MetaNetX MNXR95792

4. anhydrous-N-Acetylmuramyl-tetrapeptide amidase
   H2O + 1,6-anhydrous-N-Acetylmuramyl-tetrapeptide <-> L-alanine-D-glutamate-meso-2,6-diaminoheptanedioate-D-alanine + 1,6-anhydrous-N-Acetylmuramate  (cytosol)
   Genes: bin93.fa_assembly.RAST.CDS.457_mRNA and bin93.fa_assembly.RAST.CDS.457
   MetaNetX MNXR95793

5. N-Acetyl-D-glucosamine(anhydrous)N-Acetylmuramyl-tetrapeptide amidase
   H2O + N-Acetyl-D-glucosamine(anhydrous)N-Acetylmuramyl-tetrapeptide <-> L-alanine-D-glutamate-meso-2,6-diaminoheptanedioate-D-alanine + N-Acetyl-D-glucosamine(anhydrous)N-Acetylmuramic acid  (cytosol)
   Genes: bin93.fa_assembly.RAST.CDS.457_mRNA and bin93.fa_assembly.RAST.CDS.457
   MetaNetX MNXR95546

6. murein D,D-endopeptidase (murein4px4px4p) (periplasm)
   H2O + three disacharide linked murein units (tetrapeptide crosslinked tetrapeptide (A2pm->D-ala) & tetrapeptide corsslinked tetrapeptide (A2pm->D-ala)) (middle of chain) <-> three disacharide linked murein units (tetrapeptide crosslinked tetrapeptide (A2pm->D-ala), one uncrosslinked tetrapaptide) (middle of chain)  (cytosol)
   Genes: bin93.fa_assembly.RAST.CDS.1069_mRNA and bin93.fa_assembly.RAST.CDS.1069
   MetaNetX MNXR101437